Cysteine metabolism in an organism or community that the file does not name
Subsystem of iRC1080-Chapman2 (AaronGao95/MNA), a genome-scale metabolic model of an organism or community that the file does not name. It holds 14 reactions and 18 genes.

1. cystathionine beta-lyase, cystine, EC 4.4.1.1, 4.4.1.8, 4.4.1.
   H2O + L-Cystine → Ammonium + Pyruvate + Thiocysteine  (chloroplast)
   Genes: CRv4_Au5.s16.g6444.t1

2. cystathionine beta-lyase, EC 4.4.1.1, 4.4.1.28, 4.4.1.8
   H+ + Hydrogen sulfide + Ammonium + Pyruvate → L-Cysteine + H2O  (chloroplast)
   Genes: CRv4_Au5.s16.g6444.t1

3. cysteine dioxygenase, EC 1.13.11.20
   L-Cysteine + O2 → 3-Sulfino-L-alanine + H+  (chloroplast)
   Genes: CRv4_Au5.s3.g10432.t1 or CRv4_Au5.s3.g10641.t1

4. aspartate aminotransferase, glutamate forming, EC 2.6.1.1
   3-Sulfino-L-alanine + 2-Oxoglutarate → 3-Sulfinopyruvate + L-Glutamate  (chloroplast)
   Genes: CRv4_Au5.s2.g8757.t1 or CRv4_Au5.s2.g9246.t1

5. aspartate aminotransferase, cysteate forming, EC 2.6.1.1
   2-Oxoglutarate + L-Cysteate ⇌ 3-Sulfopyruvate + L-Glutamate  (chloroplast)
   Genes: CRv4_Au5.s2.g8757.t1 or CRv4_Au5.s2.g9246.t1

6. aspartate aminotransferase, cysteine forming, mitochondria, EC 2.6.1.1, 2.6.1.3
   L-Glutamate + Mercaptopyruvate → 2-Oxoglutarate + L-Cysteine  (chloroplast)
   Genes: CRv4_Au5.s2.g8757.t1 or CRv4_Au5.s2.g9246.t1 or CRv4_Au5.s6.g12556.t1

7. cysteine---tRNA ligase
   ATP + L-Cysteine + tRNA(Cys) → AMP + L-Cysteinyl-tRNA(Cys) + Diphosphate  (cytosol)
   Genes: CRv4_Au5.s3.g10547.t1 or CRv4_Au5.s23.g9855.t1

8. serine O-acetyltransferase, EC 2.3.1.30
   Acetyl-CoA + L-Serine → O-Acetyl-L-serine + Coenzyme A  (chloroplast)
   Genes: CRv4_Au5.s17.g7321.t1

9. cysteine synthase, EC 2.5.1.47, 2.5.1.65
   O-Acetyl-L-serine + Hydrogen sulfide → Acetate + L-Cysteine  (chloroplast)
   Genes: CRv4_Au5.s16.g6345.t1 or CRv4_Au5.s16.g6764.t2 or CRv4_Au5.s3.g10608.t1 or CRv4_Au5.s8.g14815.t1

10. cysteine synthase, thioredoxin
   O-Acetyl-L-serine + Reduced thioredoxin + Thiosulfate → Acetate + L-Cysteine + H+ + HSO3- + Oxidized thioredoxin  (chloroplast)
   Genes: (CRv4_Au5.s23.g9860.t1 and CRv4_Au5.s8.g14815.t1) or (CRv4_Au5.s23.g9860.t1 and CRv4_Au5.s16.g6345.t1) or (CRv4_Au5.s23.g9860.t1 and CRv4_Au5.s3.g10608.t1) or (CRv4_Au5.s23.g9860.t1 and CRv4_Au5.s16.g6764.t2) or (CRv4_Au5.s5.g12205.t1 and CRv4_Au5.s8.g14815.t1) or (CRv4_Au5.s5.g12205.t1 and CRv4_Au5.s16.g6345.t1) or (CRv4_Au5.s5.g12205.t1 and CRv4_Au5.s3.g10608.t1) or (CRv4_Au5.s5.g12205.t1 and CRv4_Au5.s16.g6764.t2) or (CRv4_Au5.s5.g12205.t2 and CRv4_Au5.s8.g14815.t1) or (CRv4_Au5.s5.g12205.t2 and CRv4_Au5.s16.g6345.t1) or (CRv4_Au5.s5.g12205.t2 and CRv4_Au5.s3.g10608.t1) or (CRv4_Au5.s5.g12205.t2 and CRv4_Au5.s16.g6764.t2) or (CRv4_Au5.s14.g5492.t1 and CRv4_Au5.s8.g14815.t1) or (CRv4_Au5.s14.g5492.t1 and CRv4_Au5.s16.g6345.t1) or (CRv4_Au5.s14.g5492.t1 and CRv4_Au5.s3.g10608.t1) or (CRv4_Au5.s14.g5492.t1 and CRv4_Au5.s16.g6764.t2) or (CRv4_Au5.s10.g563.t1 and CRv4_Au5.s8.g14815.t1) or (CRv4_Au5.s10.g563.t1 and CRv4_Au5.s16.g6345.t1) or (CRv4_Au5.s10.g563.t1 and CRv4_Au5.s3.g10608.t1) or (CRv4_Au5.s10.g563.t1 and CRv4_Au5.s16.g6764.t2)

11. serine O-acetyltransferase, mitochondria, EC 2.3.1.30
   Acetyl-CoA + L-Serine → O-Acetyl-L-serine + Coenzyme A  (mitochondria)
   Genes: CRv4_Au5.s17.g7321.t1

12. aspartate aminotransferase, cysteate forming, mitochondria
   2-Oxoglutarate + L-Cysteate ⇌ 3-Sulfopyruvate + L-Glutamate  (mitochondria)
   Genes: CRv4_Au5.s2.g8757.t1 or CRv4_Au5.s2.g9246.t1 or CRv4_Au5.s6.g12556.t1

13. aspartate aminotransferase, cysteine forming, EC 2.6.1.1, 2.6.1.3
   L-Glutamate + Mercaptopyruvate → 2-Oxoglutarate + L-Cysteine  (mitochondria)
   Genes: CRv4_Au5.s2.g8757.t1 or CRv4_Au5.s2.g9246.t1

14. aspartate aminotransferase, glutamate forming, mitochondria, EC 2.6.1.1
   3-Sulfino-L-alanine + 2-Oxoglutarate → 3-Sulfinopyruvate + L-Glutamate  (mitochondria)
   Genes: CRv4_Au5.s2.g8757.t1 or CRv4_Au5.s2.g9246.t1 or CRv4_Au5.s6.g12556.t1